Riboflavin metabolism in Chlamydia pecorum E58
Subsystem of KBase model GCF_000204135.1, a genome-scale metabolic model of Chlamydia pecorum E58. It holds 9 reactions and 5 genes.
The model file names no subsystems; reactions are grouped by the subsystem or pathway that their identifiers have in BiGG, VMH, KEGG or MetaCyc, so a group may be only a fragment of its pathway.

1. D-ribulose 5-phosphate formate-lyase (L-3,4-dihydroxybutan-2-one 4-phosphate-forming), EC 4.1.99.12
   D-Ribulose5-phosphate -> Formate + H+ + 3-4-dihydroxy-2-butanone4-phosphate  (cytosol)
   Genes: G5S_RS00760

2. 5-amino-6-(D-ribitylamino)uracil butanedionetransferase, EC 2.5.1.78
   4--1-D-Ribitylamino-5-aminouracil + 3-4-dihydroxy-2-butanone4-phosphate <-> 2 H2O + Phosphate + H+ + 6-7-Dimethyl-8--1-D-ribityllumazine  (cytosol)
   Genes: G5S_RS00755

3. 6,7-Dimethyl-8-(1-D-ribityl)lumazine:6,7-dimethyl-8-(1-D-ribityl)lumazine 2,3-butanediyltransferase, EC 2.5.1.9
   H+ + 2 6-7-Dimethyl-8--1-D-ribityllumazine -> Riboflavin + 4--1-D-Ribitylamino-5-aminouracil  (cytosol)
   Genes: G5S_RS02425

4. ATP:riboflavin 5'-phosphotransferase, EC 2.7.1.26
   ATP + Riboflavin <-> ADP + FMN + H+  (cytosol)
   Genes: G5S_RS03590

5. ATP:FMN adenylyltransferase, EC 2.7.7.2
   ATP + FMN -> PPi + FAD  (cytosol)
   Genes: G5S_RS03590

6. GTP 7,8-8,9-dihydrolase (diphosphate-forming), EC 3.5.4.25
   3 H2O + GTP -> PPi + Formate + 3 H+ + 2,5-Diamino-6-(5'-phosphoribosylamino)-4-pyrimidineone  (cytosol)
   Genes: G5S_RS00760

7. 2,5-Diamino-6-hydroxy-4-(5-phosphoribosylamino)-pyrimidine 2-aminohydrolase, EC 3.5.4.26
   H2O + H+ + 2,5-Diamino-6-(5'-phosphoribosylamino)-4-pyrimidineone -> NH3 + 5-Amino-6--5-phosphoribosylaminouracil  (cytosol)
   Genes: G5S_RS00765

8. 5-amino-6-(5-phosphoribitylamino)uracil:NADP+ 1'-oxidoreductase, EC 1.1.1.193
   NADP + 5-Amino-6--5-phosphoribitylaminouracil <-> NADPH + H+ + 5-Amino-6--5-phosphoribosylaminouracil  (cytosol)
   Genes: G5S_RS00765

9. pyrimidine phosphatase, EC 3.1.3.-, 3.1.3.104
   H2O + 5-Amino-6--5-phosphoribitylaminouracil -> Phosphate + 4--1-D-Ribitylamino-5-aminouracil  (cytosol)

Genes: G5S_RS00760, G5S_RS03590, G5S_RS00755, G5S_RS02425, G5S_RS00765